Valine, leucine and isoleucine degradation in an organism or community that the file does not name
Subsystem of lane122s000517_bin.1.p (franciscozorrilla/soil_auxo), a genome-scale metabolic model of an organism or community that the file does not name. It holds 6 reactions and 8 genes.
The model file names no subsystems; reactions are grouped by the subsystem or pathway that their identifiers have in BiGG, VMH, KEGG or MetaCyc, so a group may be only a fragment of its pathway.

1. 2 Methylprop 2 enoyl CoA  2 Methylbut 2 enoyl CoA, EC 4.2.1.17
   Trans-2-Methylbut-2-enoyl-CoA + H2O -> (S)-3-Hydroxy-2-methylbutyryl-CoA  (cytosol)
   Genes: NODE_14_length_44107_cov_49_819010_24 or NODE_7_length_132102_cov_58_324226_36

2. 3 hydroxyacyl CoA dehydrogenase  2 Methylacetoacetyl CoA, EC 1.1.1.178, 1.1.1.35
   (S)-3-Hydroxy-2-methylbutyryl-CoA + NAD+ <-> 2-Methyl-3-acetoacetyl-CoA + H+ + NADH  (cytosol)
   Genes: NODE_2_length_853550_cov_63_413624_213

3. 2-Methylacetyl-CoA thiolase, EC 2.3.1.16, 2.3.1.9
   2-Methyl-3-acetoacetyl-CoA + CoA -> Acetyl-CoA + Propanoyl-CoA  (cytosol)
   Genes: NODE_2_length_853550_cov_63_413624_212

4. 2-oxoisovalerate dehydrogenase (acylating; 4-methyl-2-oxopentaoate), EC 1.2.1.25
   4-Methyl-2-oxopentanoate + CoA + NAD+ <-> CO2 + Isovaleryl-CoA + NADH  (cytosol)
   Genes: NODE_3_length_725817_cov_52_494282_341 and NODE_3_length_725817_cov_52_494282_342 and NODE_3_length_725817_cov_52_494282_343 and NODE_3_length_725817_cov_52_494282_344

5. 2-oxoisovalerate dehydrogenase (acylating; 3-methyl-2-oxobutanoate), EC 1.2.1.25
   3-Methyl-2-oxobutanoate + CoA + NAD+ -> CO2 + Isobutyryl-CoA + NADH  (cytosol)
   Genes: NODE_3_length_725817_cov_52_494282_341 and NODE_3_length_725817_cov_52_494282_342 and NODE_3_length_725817_cov_52_494282_343 and NODE_3_length_725817_cov_52_494282_344

6. 2-oxoisovalerate dehydrogenase (acylating; 3-methyl-2-oxopentanoate), EC 1.2.1.25
   (S)-3-Methyl-2-oxopentanoate + CoA + NAD+ -> 2-Methylbutanoyl-CoA + CO2 + NADH  (cytosol)
   Genes: NODE_3_length_725817_cov_52_494282_341 and NODE_3_length_725817_cov_52_494282_342 and NODE_3_length_725817_cov_52_494282_343 and NODE_3_length_725817_cov_52_494282_344